A KEGG organism pathway
Organism: Neisseria meningitidis alpha14 (cnl strain) (Prokaryotes > Bacteria > Betaproteobacteria > Neisseria) (part 4 of 6)
Genes are placed on KEGG's reference pathway by orthology. The organism may not use every step.

Reaction sequence 51
Step 7: 6,7-Dimethyl-8-(D-ribityl)lumazine <=> Riboflavin. 2 6,7-Dimethyl-8-(D-ribityl)lumazine <=> Riboflavin + 5-Amino-6-(1-D-ribitylamino)uracil (R00066, EC 2.5.1.9). Catalysed by riboflavin synthase: ribC (NMO_1060).
Step 8: Riboflavin <=> FMN. ATP + Riboflavin <=> ADP + FMN (R00549, EC 2.7.1.26). Catalysed by riboflavin kinase / FMN adenylyltransferase: ribF (NMO_0327).
Step 9: FMN <=> FAD. ATP + FMN <=> Diphosphate + FAD (R00161, EC 2.7.7.2). Catalysed by riboflavin kinase / FMN adenylyltransferase: ribF.

Reaction sequence 52 (genes listed for only part of it)
Step 1: L-Aspartate <=> 4-Phospho-L-aspartate. Reaction R00480 (lysC), as in step 1 of reaction sequence 7.
Step 2: 4-Phospho-L-aspartate <=> L-Aspartate 4-semialdehyde. Reaction R02291 (NMO_0088), as in step 2 of reaction sequence 7.
Step 3: L-Aspartate 4-semialdehyde <=> L-Homoserine. Reaction R01773 (hom), as in step 3 of reaction sequence 20. Alternatively: Reaction R01775 (hom), as in step 3 of reaction sequence 20.
Step 4: L-Homoserine <=> O-Succinyl-L-homoserine. Succinyl-CoA + L-Homoserine <=> CoA + O-Succinyl-L-homoserine (R01777, EC 2.3.1.46). Catalysed by homoserine O-acetyltransferase/O-succinyltransferase: metX (NMO_0836).
Step 5: O-Succinyl-L-homoserine <=> L-Cystathionine. O-Succinyl-L-homoserine + L-Cysteine <=> L-Cystathionine + Succinate (R03260, EC 2.5.1.48). Catalysed by cystathionine gamma-synthase: NMO_0691.
Step 6: From the product of step 3: L-Homoserine <=> O-Phospho-L-homoserine. Reaction R01771 (thrB), as in step 4 of reaction sequence 20.
Step 7: O-Phospho-L-homoserine <=> L-Cystathionine. Reaction R13363. No gene is listed for this step.
Step 8: L-Cystathionine <=> L-Homocysteine. Reaction R01286. No gene is listed for this step.
Step 9: L-Homocysteine <=> L-Methionine. 5-Methyltetrahydropteroyltri-L-glutamate + L-Homocysteine <=> Tetrahydropteroyltri-L-glutamate + L-Methionine (R04405, EC 2.1.1.14). Catalysed by 5-methyltetrahydropteroyltriglutamate--homocysteine methyltransferase: metE (NMO_0841).

Reaction sequence 53 (genes listed for only part of it)
Step 1: D-Glyceraldehyde 3-phosphate + Pyruvate <=> 1-Deoxy-D-xylulose 5-phosphate. Pyruvate + D-Glyceraldehyde 3-phosphate <=> 1-Deoxy-D-xylulose 5-phosphate + CO2 (R05636, EC 2.2.1.7). Catalysed by 1-deoxy-D-xylulose-5-phosphate synthase: dxs (NMO_0299).
Step 2: 1-Deoxy-D-xylulose 5-phosphate <=> 2-C-Methyl-D-erythritol 4-phosphate. 2-C-Methyl-D-erythritol 4-phosphate + NADP+ <=> 1-Deoxy-D-xylulose 5-phosphate + NADPH + H+ (R05688, EC 1.1.1.267). Catalysed by 1-deoxy-D-xylulose-5-phosphate reductoisomerase: dxr (NMO_1854).
Step 3: 2-C-Methyl-D-erythritol 4-phosphate <=> 4-(Cytidine 5'-diphospho)-2-C-methyl-D-erythritol. 2-C-Methyl-D-erythritol 4-phosphate + CTP <=> 4-(Cytidine 5'-diphospho)-2-C-methyl-D-erythritol + Diphosphate (R05633, EC 2.7.7.60). Catalysed by 2-C-methyl-D-erythritol 4-phosphate cytidylyltransferase: ispD (NMO_1334).
Step 4: 4-(Cytidine 5'-diphospho)-2-C-methyl-D-erythritol <=> 2-Phospho-4-(cytidine 5'-diphospho)-2-C-methyl-D-erythritol. 4-(Cytidine 5'-diphospho)-2-C-methyl-D-erythritol + ATP <=> 2-Phospho-4-(cytidine 5'-diphospho)-2-C-methyl-D-erythritol + ADP (R05634, EC 2.7.1.148). Catalysed by 4-diphosphocytidyl-2-C-methyl-D-erythritol kinase: NMO_0751.
Step 5: 2-Phospho-4-(cytidine 5'-diphospho)-2-C-methyl-D-erythritol <=> 2-C-Methyl-D-erythritol 2,4-cyclodiphosphate. 2-Phospho-4-(cytidine 5'-diphospho)-2-C-methyl-D-erythritol <=> 2-C-Methyl-D-erythritol 2,4-cyclodiphosphate + CMP (R05637, EC 4.6.1.12). Catalysed by 2-C-methyl-D-erythritol 2,4-cyclodiphosphate synthase: ispF (NMO_1333).
Step 6: 2-C-Methyl-D-erythritol 2,4-cyclodiphosphate <=> 1-Hydroxy-2-methyl-2-butenyl 4-diphosphate. 2-C-Methyl-D-erythritol 2,4-cyclodiphosphate + 2 Reduced ferredoxin <=> 1-Hydroxy-2-methyl-2-butenyl 4-diphosphate + H2O + 2 Oxidized ferredoxin (R08689, EC 1.17.7.1). Catalysed by (E)-4-hydroxy-3-methylbut-2-enyl-diphosphate synthase: ispG (NMO_1151). Alternatively: 1-Hydroxy-2-methyl-2-butenyl 4-diphosphate + H2O + Oxidized flavodoxin <=> 2-C-Methyl-D-erythritol 2,4-cyclodiphosphate + Reduced flavodoxin (R10859, EC 1.17.7.3). Catalysed by (E)-4-hydroxy-3-methylbut-2-enyl-diphosphate synthase: ispG.
Step 7: 1-Hydroxy-2-methyl-2-butenyl 4-diphosphate <=> Isopentenyl diphosphate. 1-Hydroxy-2-methyl-2-butenyl 4-diphosphate + 2 Reduced ferredoxin + 2 H+ <=> Isopentenyl diphosphate + 2 Oxidized ferredoxin + H2O (R05884, EC 1.17.7.4). Catalysed by 4-hydroxy-3-methylbut-2-en-1-yl diphosphate reductase: lytB (NMO_0330).
Step 8: Isopentenyl diphosphate <=> Dimethylallyl diphosphate. Reaction R01123. No gene is listed for this step.

Reaction sequence 54 (genes listed for only part of it)
Step 1: Acetyl-CoA <=> Pyruvate. Reaction R01196 or R10866. No gene is listed for this step.
Step 2: Pyruvate <=> Phosphoenolpyruvate. ATP + Pyruvate + H2O <=> AMP + Phosphoenolpyruvate + Orthophosphate (R00199, EC 2.7.9.2). Catalysed by pyruvate, water dikinase: ppsA (NMO_0504).
Step 3: Phosphoenolpyruvate <=> Oxaloacetate. Orthophosphate + Oxaloacetate <=> H2O + Phosphoenolpyruvate + CO2 (R00345, EC 4.1.1.31). Catalysed by phosphoenolpyruvate carboxylase: ppc (NMO_0106).
Step 4: Oxaloacetate <=> (S)-Malate. Reaction R00342. No gene is listed for this step.
Step 5: (S)-Malate <=> Fumarate. Reaction R01082 (fumA, fumC), as in step 9 of reaction sequence 4.
Step 6: Fumarate <=> Succinate. Reaction R02164 (sdhA, sdhB, sdhC, sdhD), as in step 8 of reaction sequence 4.
Step 7: Succinate <=> Succinyl-CoA. Reaction R00405 (sucD, sucC), as in step 7 of reaction sequence 4.
Step 8: Succinyl-CoA <=> 2-Oxoglutarate. Reaction R01197. No gene is listed for this step.
Step 9: 2-Oxoglutarate <=> Isocitrate. Reaction R00267 (icd), as in step 3 of reaction sequence 4.
Step 10: Isocitrate <=> cis-Aconitate. Reaction R01900 (acnB), as in step 2 of reaction sequence 4.
Step 11: cis-Aconitate <=> Citrate. Reaction R01325 (acnB), as in step 2 of reaction sequence 4.
Step 12: Citrate <=> (3S)-Citryl-CoA. Reaction R01322. No gene is listed for this step.
Step 13: (3S)-Citryl-CoA <=> Oxaloacetate + Acetyl-CoA. Reaction R00354. No gene is listed for this step.

Reaction sequence 55 (genes listed for only part of it)
Step 1: Chorismate <=> 4-Hydroxybenzoate. 4-Hydroxybenzoate + Pyruvate <=> Chorismate (R01302, EC 4.1.3.40). Catalysed by chorismate lyase: NMO_0624.
Step 2: 4-Hydroxybenzoate + all-trans-Polyprenyl diphosphate <=> 4-Hydroxy-3-polyprenylbenzoate. all-trans-Polyprenyl diphosphate + 4-Hydroxybenzoate <=> 4-Hydroxy-3-polyprenylbenzoate + Diphosphate (R05000, EC 2.5.1.39). Catalysed by 4-hydroxybenzoate polyprenyltransferase: ubiA (NMO_0625).
Step 3: 4-Hydroxy-3-polyprenylbenzoate <=> 2-Polyprenylphenol. 2-Polyprenylphenol + CO2 <=> 4-Hydroxy-3-polyprenylbenzoate (R04985, EC 4.1.1.98). Catalysed by 4-hydroxy-3-polyprenylbenzoate decarboxylase: NMO_1512; flavin prenyltransferase: ubiX (NMO_0226).
Step 4: 2-Polyprenylphenol <=> 2-Polyprenyl-6-hydroxyphenol. Reaction R08768. No gene is listed for this step.
Step 5: 2-Polyprenyl-6-hydroxyphenol <=> 2-Polyprenyl-6-methoxyphenol. 2-Polyprenyl-6-hydroxyphenol + S-Adenosyl-L-methionine <=> 2-Polyprenyl-6-methoxyphenol + S-Adenosyl-L-homocysteine (R08769, EC 2.1.1.222). Catalysed by 2-polyprenyl-6-hydroxyphenyl methylase / 3-demethylubiquinone-9 3-methyltransferase: ubiG (NMO_0136).
Step 6: 2-Polyprenyl-6-methoxyphenol <=> 2-Methoxy-6-all-trans-polyprenyl-1,4-benzoquinol. Reaction R12658. No gene is listed for this step.
Step 7: 2-Methoxy-6-all-trans-polyprenyl-1,4-benzoquinol <=> 5-Methoxy-2-methyl-3-(all-trans-polyprenyl)benzene-1,4-diol. S-Adenosyl-L-methionine + 2-Methoxy-6-all-trans-polyprenyl-1,4-benzoquinol <=> S-Adenosyl-L-homocysteine + 5-Methoxy-2-methyl-3-(all-trans-polyprenyl)benzene-1,4-diol (R09737, EC 2.1.1.201). Catalysed by demethylmenaquinone methyltransferase / 2-methoxy-6-polyprenyl-1,4-benzoquinol methylase: ubiE (NMO_0634).
Step 8: 5-Methoxy-2-methyl-3-(all-trans-polyprenyl)benzene-1,4-diol <=> 3-Demethylubiquinol. Reaction R12067. No gene is listed for this step.
Step 9: 3-Demethylubiquinol <=> Ubiquinol. S-Adenosyl-L-methionine + 3-Demethylubiquinol <=> S-Adenosyl-L-homocysteine + Ubiquinol (R12657, EC 2.1.1.64). Catalysed by 2-polyprenyl-6-hydroxyphenyl methylase / 3-demethylubiquinone-9 3-methyltransferase: ubiG.

Reaction sequence 56 (genes listed for only part of it)
Step 1: Sulfur-carrier protein <=> Adenylyl-[sulfur-carrier protein]. Reaction R07459. No gene is listed for this step.
Step 2: Adenylyl-[sulfur-carrier protein] <=> Thiocarboxy-[sulfur-carrier protein]. Reaction R07461. No gene is listed for this step.
Step 3: New starting compound: Glycine <=> Iminoglycine. Glycine + Oxygen <=> Iminoglycine + Hydrogen peroxide (R07463, EC 1.4.3.19). Catalysed by glycine oxidase: NMO_0098.
Step 4: 1-Deoxy-D-xylulose 5-phosphate + Iminoglycine + Thiocarboxy-[sulfur-carrier protein] <=> 2-[(2R,5Z)-2-Carboxy-4-methylthiazol-5(2H)-ylidene]ethyl phosphate. 1-Deoxy-D-xylulose 5-phosphate + Iminoglycine + Thiocarboxy-[sulfur-carrier protein] <=> 2-[(2R,5Z)-2-Carboxy-4-methylthiazol-5(2H)-ylidene]ethyl phosphate + Sulfur-carrier protein + 2 H2O (R10247, EC 2.8.1.10). Catalysed by thiazole synthase: thiG (NMO_0095).
Step 5: 2-[(2R,5Z)-2-Carboxy-4-methylthiazol-5(2H)-ylidene]ethyl phosphate <=> 2-(2-Carboxy-4-methylthiazol-5-yl)ethyl phosphate. Reaction R09977. No gene is listed for this step.
Step 6: New starting compound: Aminoimidazole ribotide <=> 4-Amino-2-methyl-5-(phosphooxymethyl)pyrimidine. Aminoimidazole ribotide + S-Adenosyl-L-methionine <=> 4-Amino-2-methyl-5-(phosphooxymethyl)pyrimidine + 5'-Deoxyadenosine + L-Methionine + Formate + CO (R03472, EC 4.1.99.17). Catalysed by phosphomethylpyrimidine synthase: thiC (NMO_0127).
Step 7: 4-Amino-2-methyl-5-(phosphooxymethyl)pyrimidine <=> 4-Amino-5-hydroxymethyl-2-methylpyrimidine diphosphate. ATP + 4-Amino-2-methyl-5-(phosphooxymethyl)pyrimidine <=> ADP + 4-Amino-5-hydroxymethyl-2-methylpyrimidine diphosphate (R04509, EC 2.7.4.7). Catalysed by hydroxymethylpyrimidine/phosphomethylpyrimidine kinase: thiD (NMO_1443).
Step 8: 4-Amino-5-hydroxymethyl-2-methylpyrimidine diphosphate + 2-(2-Carboxy-4-methylthiazol-5-yl)ethyl phosphate <=> Thiamin monophosphate. 4-Amino-5-hydroxymethyl-2-methylpyrimidine diphosphate + 2-(2-Carboxy-4-methylthiazol-5-yl)ethyl phosphate <=> Thiamin monophosphate + Diphosphate + CO2 (R10712, EC 2.5.1.3). Catalysed by thiamine-phosphate pyrophosphorylase: thiE (NMO_0097).
Step 9: Thiamin monophosphate <=> Thiamin diphosphate. ATP + Thiamin monophosphate <=> ADP + Thiamin diphosphate (R00617, EC 2.7.4.16). Catalysed by thiamine-monophosphate kinase: thiL (NMO_1656).

Reaction sequence 57 (genes listed for only part of it)
Step 1: D-Erythrose 4-phosphate <=> 4-Phospho-D-erythronate. Reaction R01825. No gene is listed for this step.
Step 2: 4-Phospho-D-erythronate <=> 2-Oxo-3-hydroxy-4-phosphobutanoate. Reaction R04210. No gene is listed for this step.
Step 3: 2-Oxo-3-hydroxy-4-phosphobutanoate <=> O-Phospho-4-hydroxy-L-threonine. O-Phospho-4-hydroxy-L-threonine + 2-Oxoglutarate <=> 2-Oxo-3-hydroxy-4-phosphobutanoate + L-Glutamate (R05085, EC 2.6.1.52). Catalysed by phosphoserine aminotransferase: serC (NMO_1458).
Step 4: O-Phospho-4-hydroxy-L-threonine <=> 2-Amino-3-oxo-4-phosphonooxybutyrate. O-Phospho-4-hydroxy-L-threonine + NAD+ <=> 2-Amino-3-oxo-4-phosphonooxybutyrate + NADH + H+ (R05681, EC 1.1.1.262). Catalysed by 4-hydroxythreonine-4-phosphate dehydrogenase: pdxA (NMO_1843).
Step 5: 2-Amino-3-oxo-4-phosphonooxybutyrate <=> 3-Amino-2-oxopropyl phosphate. 2-Amino-3-oxo-4-phosphonooxybutyrate <=> 3-Amino-2-oxopropyl phosphate + CO2 (R07406, EC 1.1.1.262). Catalysed by 4-hydroxythreonine-4-phosphate dehydrogenase: pdxA.
Step 6: 3-Amino-2-oxopropyl phosphate <=> Pyridoxine phosphate. 3-Amino-2-oxopropyl phosphate + 1-Deoxy-D-xylulose 5-phosphate <=> Pyridoxine phosphate + Orthophosphate + 2 H2O (R05838, EC 2.6.99.2). Catalysed by pyridoxine 5-phosphate synthase: pdxJ (NMO_1593).
Step 7: Pyridoxine phosphate <=> Pyridoxal phosphate. Pyridoxine phosphate + Oxygen <=> Hydrogen peroxide + Pyridoxal phosphate (R00278, EC 1.4.3.5). Catalysed by pyridoxamine 5'-phosphate oxidase: pdxH (NMO_1196).

Reaction sequence 58 (genes listed for only part of it)
Step 1: L-Valine <=> 3-Methyl-2-oxobutanoic acid. Reaction R01214 (ilvE), as in step 5 of reaction sequence 5.
Step 2: 3-Methyl-2-oxobutanoic acid <=> 2-Dehydropantoate. 5,10-Methylenetetrahydrofolate + 3-Methyl-2-oxobutanoic acid + H2O <=> Tetrahydrofolate + 2-Dehydropantoate (R01226, EC 2.1.2.11). Catalysed by 3-methyl-2-oxobutanoate hydroxymethyltransferase: panB (NMO_0747).
Step 3: 2-Dehydropantoate <=> (R)-Pantoate. Reaction R02472. No gene is listed for this step.
Step 4: New starting compound: L-Aspartate <=> beta-Alanine. L-Aspartate <=> beta-Alanine + CO2 (R00489, EC 4.1.1.11). Catalysed by aspartate 1-decarboxylase: panD (NMO_1125).
Step 5: (R)-Pantoate + beta-Alanine <=> Pantothenate. ATP + (R)-Pantoate + beta-Alanine <=> AMP + Diphosphate + Pantothenate (R02473, EC 6.3.2.1). Catalysed by pantoate--beta-alanine ligase: panC (NMO_0748).

Reaction sequence 59 (genes listed for only part of it)
Step 1: AMP <=> IMP. Reaction R00181. No gene is listed for this step.
Step 2: IMP <=> Inosine. IMP + H2O <=> Inosine + Orthophosphate (R01126, EC 3.1.3.5). Catalysed by 5'/3'-nucleotidase: surE (NMO_1313).
Step 3: From the substrate of step 1: AMP <=> Adenosine. AMP + H2O <=> Adenosine + Orthophosphate (R00183, EC 3.1.3.5). Catalysed by 5'/3'-nucleotidase: surE.
Step 4: Adenosine <=> Inosine. Adenosine + H2O <=> Inosine + Ammonia (R01560, EC 3.5.4.4). Catalysed by purine-nucleoside/S-methyl-5'-thioadenosine phosphorylase / adenosine deaminase: NMO_0597.
Step 5: Inosine <=> Hypoxanthine. Inosine + Orthophosphate <=> Hypoxanthine + alpha-D-Ribose 1-phosphate (R01863, EC 2.4.2.1). Catalysed by purine-nucleoside/S-methyl-5'-thioadenosine phosphorylase / adenosine deaminase: NMO_0597.
Step 6: Hypoxanthine <=> Xanthine. Reaction R01768 or R01769. No gene is listed for this step.
Step 7: Xanthine <=> Urate. Reaction R02103 or R02107. No gene is listed for this step.

Reaction sequence 60 (genes listed for only part of it)
Step 1: L-Arginine <=> Agmatine. L-Arginine <=> Agmatine + CO2 (R00566, EC 4.1.1.19). Catalysed by arginine decarboxylase: speA (NMO_1574).
Step 2: Agmatine <=> Putrescine. Agmatine + H2O <=> Putrescine + Urea (R01157, EC 3.5.3.11). Catalysed by agmatinase: speB (NMO_1573).
Step 3: New starting compound: S-Adenosyl-L-methionine <=> S-Adenosylmethioninamine. Reaction R00178. No gene is listed for this step.
Step 4: S-Adenosylmethioninamine + Putrescine <=> Spermidine. S-Adenosylmethioninamine + Putrescine <=> 5'-Methylthioadenosine + Spermidine (R01920, EC 2.5.1.16). Catalysed by spermidine synthase: NMO_0746.

Reaction sequence 61 (genes listed for only part of it)
Step 1: Sulfate <=> Adenylyl sulfate. ATP + Sulfate <=> Diphosphate + Adenylyl sulfate (R00529, EC 2.7.7.4). Catalysed by sulfate adenylyltransferase subunit 1: cysN (NMO_1009); sulfate adenylyltransferase subunit 2: cysD (NMO_1010).
Step 2: Adenylyl sulfate <=> 3'-Phosphoadenylyl sulfate. Reaction R00509. No gene is listed for this step.
Step 3: 3'-Phosphoadenylyl sulfate <=> Sulfite. Thioredoxin + 3'-Phosphoadenylyl sulfate <=> Thioredoxin disulfide + Sulfite + Adenosine 3',5'-bisphosphate (R02021, EC 1.8.4.8). Catalysed by phosphoadenosine phosphosulfate reductase: cysH (NMO_1011).
Step 4: Sulfite <=> Hydrogen sulfide. Hydrogen sulfide + 3 NADP+ + 3 H2O <=> Sulfite + 3 NADPH + 3 H+ (R00858, EC 1.8.1.2). Catalysed by sulfite reductase (NADPH) flavoprotein alpha-component: cysJ (NMO_1008); sulfite reductase (NADPH) hemoprotein beta-component: cysI (NMO_1007).

Reaction sequence 62 (genes listed for only part of it)
Step 1: Pyruvate <=> (R)-2-Methylmalate. Reaction R07399. No gene is listed for this step.
Step 2: (R)-2-Methylmalate <=> 2-Methylmaleate. (R)-2-Methylmalate <=> 2-Methylmaleate + H2O (R03896, EC 4.2.1.35). Catalysed by 3-isopropylmalate/(R)-2-methylmalate dehydratase large subunit: leuC; 3-isopropylmalate/(R)-2-methylmalate dehydratase small subunit: leuD.
Step 3: 2-Methylmaleate <=> D-erythro-3-Methylmalate. 2-Methylmaleate + H2O <=> D-erythro-3-Methylmalate (R03898, EC 4.2.1.35). Catalysed by 3-isopropylmalate/(R)-2-methylmalate dehydratase large subunit: leuC; 3-isopropylmalate/(R)-2-methylmalate dehydratase small subunit: leuD.
Step 4: D-erythro-3-Methylmalate <=> 2-Oxobutanoate. 2-Oxobutanoate + CO2 + NADH + H+ <=> D-erythro-3-Methylmalate + NAD+ (R00994, EC 1.1.1.85). Catalysed by 3-isopropylmalate dehydrogenase: leuB.

Reaction sequence 63 (genes listed for only part of it)
Step 1: L-Methionine <=> S-Adenosyl-L-methionine. Orthophosphate + Diphosphate + S-Adenosyl-L-methionine <=> ATP + L-Methionine + H2O (R00177, EC 2.5.1.6). Catalysed by S-adenosylmethionine synthetase: metK (NMO_0378).
Step 2: S-Adenosyl-L-methionine <=> S-Adenosyl-L-homocysteine. Reaction R10404. No gene is listed for this step.
Step 3: S-Adenosyl-L-homocysteine <=> S-Ribosyl-L-homocysteine. S-Adenosyl-L-homocysteine + H2O <=> S-Ribosyl-L-homocysteine + Adenine (R00194, EC 3.2.2.9). Catalysed by adenosylhomocysteine nucleosidase: pfs (NMO_0656).
Step 4: S-Ribosyl-L-homocysteine <=> L-Homocysteine. S-Ribosyl-L-homocysteine <=> (S)-4,5-Dihydroxypentane-2,3-dione + L-Homocysteine (R01291, EC 4.4.1.21). Catalysed by S-ribosylhomocysteine lyase: NMO_0190.
Step 5: L-Homocysteine <=> L-Cystathionine. Reaction R10305. No gene is listed for this step.
Step 6: L-Cystathionine <=> L-Cysteine. Reaction R01001. No gene is listed for this step.

Reaction sequence 64 (genes listed for only part of it)
Step 1: 5-(2-Hydroxyethyl)-4-methylthiazole <=> 4-Methyl-5-(2-phosphooxyethyl)thiazole. Reaction R04448. No gene is listed for this step.
Step 2: New starting compound: 4-Amino-5-hydroxymethyl-2-methylpyrimidine <=> 4-Amino-2-methyl-5-(phosphooxymethyl)pyrimidine. ATP + 4-Amino-5-hydroxymethyl-2-methylpyrimidine <=> ADP + 4-Amino-2-methyl-5-(phosphooxymethyl)pyrimidine (R03471, EC 2.7.1.49). Catalysed by hydroxymethylpyrimidine/phosphomethylpyrimidine kinase: thiD.
Step 3: 4-Amino-2-methyl-5-(phosphooxymethyl)pyrimidine <=> 4-Amino-5-hydroxymethyl-2-methylpyrimidine diphosphate. Reaction R04509 (thiD), as in step 7 of reaction sequence 56.
Step 4: 4-Amino-5-hydroxymethyl-2-methylpyrimidine diphosphate + 4-Methyl-5-(2-phosphooxyethyl)thiazole <=> Thiamin monophosphate. 4-Amino-5-hydroxymethyl-2-methylpyrimidine diphosphate + 4-Methyl-5-(2-phosphooxyethyl)thiazole <=> Diphosphate + Thiamin monophosphate (R03223, EC 2.5.1.3). Catalysed by thiamine-phosphate pyrophosphorylase: thiE.

Reaction sequence 65 (genes listed for only part of it)
Step 1: 3-Phospho-D-glycerate <=> 3-Phosphonooxypyruvate. Reaction R01513. No gene is listed for this step.
Step 2: 3-Phosphonooxypyruvate <=> O-Phospho-L-serine. O-Phospho-L-serine + 2-Oxoglutarate <=> 3-Phosphonooxypyruvate + L-Glutamate (R04173, EC 2.6.1.52). Catalysed by phosphoserine aminotransferase: serC.
Step 3: O-Phospho-L-serine <=> L-Serine. O-Phospho-L-serine + H2O <=> L-Serine + Orthophosphate (R00582, EC 3.1.3.3). Catalysed by phosphoserine phosphatase: serB (NMO_0881).

Reaction sequence 66 (genes listed for only part of it)
Step 1: Dimethylallyl diphosphate + Isopentenyl diphosphate <=> Geranyl diphosphate. Dimethylallyl diphosphate + Isopentenyl diphosphate <=> Diphosphate + Geranyl diphosphate (R01658, EC 2.5.1.1). Catalysed by farnesyl diphosphate synthase: ispA3 (NMO_1777).
Step 2: Geranyl diphosphate + Isopentenyl diphosphate <=> trans,trans-Farnesyl diphosphate. Geranyl diphosphate + Isopentenyl diphosphate <=> Diphosphate + trans,trans-Farnesyl diphosphate (R02003, EC 2.5.1.10). Catalysed by farnesyl diphosphate synthase: ispA3.
Step 3: trans,trans-Farnesyl diphosphate + Isopentenyl diphosphate <=> Geranylgeranyl diphosphate. Reaction R02061. No gene is listed for this step.

Reaction sequence 67 (genes listed for only part of it)
Step 1: D-Galactose <=> alpha-D-Galactose (R10619, EC 5.1.3.3). Catalysed by aldose 1-epimerase: galM (NMO_1652).
Step 2: alpha-D-Galactose <=> alpha-D-Galactose 1-phosphate. Reaction R01092. No gene is listed for this step.
Step 3: alpha-D-Galactose 1-phosphate + UDP-glucose <=> UDP-alpha-D-galactose + D-Glucose 1-phosphate. Reaction R00955. No gene is listed for this step.
Step 4: UDP-alpha-D-galactose <=> UDP-glucose. UDP-glucose <=> UDP-alpha-D-galactose (R00291, EC 5.1.3.2). Catalysed by UDP-glucose 4-epimerase: galE (NMO_1945).

Reaction sequence 68 (genes listed for only part of it)
Step 1: GMP <=> Guanosine. GMP + H2O <=> Guanosine + Orthophosphate (R01227, EC 3.1.3.5). Catalysed by 5'/3'-nucleotidase: surE.
Step 2: Guanosine <=> Guanine. Guanosine + Orthophosphate <=> Guanine + alpha-D-Ribose 1-phosphate (R02147, EC 2.4.2.1). Catalysed by purine-nucleoside/S-methyl-5'-thioadenosine phosphorylase / adenosine deaminase: NMO_0597.
Step 3: Guanine <=> Xanthine. Reaction R01676. No gene is listed for this step.
Step 4: Xanthine <=> Urate. Reaction R02103 or R02107. No gene is listed for this step.

Reaction sequence 69 (genes listed for only part of it)
Step 1: Sedoheptulose 7-phosphate <=> D-glycero-alpha-D-manno-Heptose 7-phosphate (R09769, EC 5.3.1.28). Catalysed by D-sedoheptulose 7-phosphate isomerase: lpcA.
Step 2: D-glycero-alpha-D-manno-Heptose 7-phosphate <=> D-glycero-alpha-D-manno-Heptose 1,7-bisphosphate. Reaction R09770. No gene is listed for this step.
Step 3: D-glycero-alpha-D-manno-Heptose 1,7-bisphosphate <=> D-glycero-alpha-D-manno-Heptose 1-phosphate. D-glycero-alpha-D-manno-Heptose 1,7-bisphosphate + H2O <=> D-glycero-alpha-D-manno-Heptose 1-phosphate + Orthophosphate (R09771, EC 3.1.3.83). Catalysed by D-glycero-D-manno-heptose 1,7-bisphosphate phosphatase: NMO_0134.
Step 4: D-glycero-alpha-D-manno-Heptose 1-phosphate <=> GDP-D-glycero-alpha-D-manno-heptose. Reaction R09772. No gene is listed for this step.

Further reactions
- 3-Oxopropanoate <=> 3-Hydroxypropanoate. 3-Hydroxypropanoate + NADP+ <=> 3-Oxopropanoate + NADPH + H+ (R09289, EC 1.1.1.-). Catalysed by 3-hydroxy acid dehydrogenase / malonic semialdehyde reductase: NMO_0819.
- 2-Hydroxymuconate <=> gamma-Oxalocrotonate (R03966, EC 5.3.2.6). Catalysed by 4-oxalocrotonate tautomerase: NMO_1304.
- 2-Hydroxy-5-methyl-cis,cis-muconate <=> 2-Oxo-5-methyl-cis-muconate (R05389, EC 5.3.2.6). Catalysed by 4-oxalocrotonate tautomerase: NMO_1304.
- 2-Oxoglutarate <=> L-Glutamate. L-Glutamate + NADP+ + H2O <=> 2-Oxoglutarate + Ammonia + NADPH + H+ (R00248, EC 1.4.1.4). Catalysed by glutamate dehydrogenase (NADP+): gdhA3 (NMO_1524).
- 5'-Methylthioadenosine <=> 5-Methylthio-D-ribose. 5'-Methylthioadenosine + H2O <=> Adenine + 5-Methylthio-D-ribose (R01401, EC 3.2.2.9). Catalysed by adenosylhomocysteine nucleosidase: pfs.
- 5'-Methylthioadenosine <=> S-Methyl-5-thio-D-ribose 1-phosphate. 5'-Methylthioadenosine + Orthophosphate <=> Adenine + S-Methyl-5-thio-D-ribose 1-phosphate (R01402, EC 2.4.2.28). Catalysed by purine-nucleoside/S-methyl-5'-thioadenosine phosphorylase / adenosine deaminase: NMO_0597.
- 4-Methylthio-2-oxobutanoic acid <=> L-Methionine. 4-Methylthio-2-oxobutanoic acid + L-Glutamate <=> L-Methionine + 2-Oxoglutarate (R07396, EC 2.6.1.57). Catalysed by aromatic-amino-acid transaminase: tyrB.
- Geranylgeranyl diphosphate <=> Prephytoene diphosphate. 2 Geranylgeranyl diphosphate <=> Diphosphate + Prephytoene diphosphate (R02065, EC 2.5.1.32). Catalysed by 15-cis-phytoene synthase: NMO_0989.
- Prephytoene diphosphate <=> 15-cis-Phytoene. Prephytoene diphosphate <=> Diphosphate + 15-cis-Phytoene (R04218, EC 2.5.1.32). Catalysed by 15-cis-phytoene synthase: NMO_0989.
- trans-Anhydromevalonate 5-phosphate <=> Isopentenyl phosphate. trans-Anhydromevalonate 5-phosphate <=> Isopentenyl phosphate + CO2 (R12895, EC 4.1.1.126). Catalysed by flavin prenyltransferase: ubiX.
- 5-Oxopentanoate <=> Glutarate. 5-Oxopentanoate + NAD+ + H2O <=> Glutarate + NADH + H+ (R02401, EC 1.2.1.20). Catalysed by succinate-semialdehyde dehydrogenase / glutarate-semialdehyde dehydrogenase: gabD (NMO_1316).
- Hydroxypyruvate <=> D-Glycerate. D-Glycerate + NAD+ <=> Hydroxypyruvate + NADH + H+ (R01388, EC 1.1.1.29). Catalysed by glycerate dehydrogenase: NMO_1977.
- D-Glycerate <=> 2-Phospho-D-glycerate. D-Glycerate + ATP <=> 2-Phospho-D-glycerate + ADP (R08572, EC 2.7.1.165). Catalysed by glycerate 2-kinase: NMO_1110.
- 2-Phosphoglycolate <=> Glycolate. 2-Phosphoglycolate + H2O <=> Glycolate + Orthophosphate (R01334, EC 3.1.3.18). Catalysed by phosphoglycolate phosphatase: NMO_0331, NMO_1308.
- Demethylmenaquinol <=> Menaquinol. Demethylmenaquinol + S-Adenosyl-L-methionine <=> Menaquinol + S-Adenosyl-L-homocysteine (R09736, EC 2.1.1.163). Catalysed by demethylmenaquinone methyltransferase / 2-methoxy-6-polyprenyl-1,4-benzoquinol methylase: ubiE.
- Coproporphyrin III <=> Fe-coproporphyrin III. Fe-coproporphyrin III + 2 H+ <=> Coproporphyrin III + Fe2+ (R11329, EC 4.99.1.9). Catalysed by protoporphyrin/coproporphyrin ferrochelatase: hemH.
- L-Leucine <=> 4-Methyl-2-oxopentanoate. L-Leucine + 2-Oxoglutarate <=> 4-Methyl-2-oxopentanoate + L-Glutamate (R01090, EC 2.6.1.42). Catalysed by branched-chain amino acid aminotransferase: ilvE.
- D-Mannose 6-phosphate <=> D-Mannose 1-phosphate (R01818, EC 5.4.2.8). Catalysed by phosphomannomutase / phosphoglucomutase: pgm.
- Oxaloacetate <=> L-Aspartate. L-Aspartate + 2-Oxoglutarate <=> Oxaloacetate + L-Glutamate (R00355, EC 2.6.1.1). Catalysed by aspartate aminotransferase: aspC.
- Pyruvate <=> L-Alanine. L-Alanine + 2-Oxoglutarate <=> Pyruvate + L-Glutamate (R00258, EC 2.6.1.2). Catalysed by alanine-synthesizing transaminase: NMO_1303.
- Anthraniloyl-CoA <=> 2-Methylquinolin-4-ol. Anthraniloyl-CoA + 2 Malonyl-CoA <=> 2-Methylquinolin-4-ol + 3 CO2 + 3 CoA (R12049, EC 2.3.1.-). Catalysed by acyl carrier protein: acp (NMO_1816).
- Indoleglycerol phosphate <=> Indole. Indoleglycerol phosphate <=> Indole + D-Glyceraldehyde 3-phosphate (R02340, EC 4.2.1.20). Catalysed by tryptophan synthase alpha chain: trpA; tryptophan synthase beta chain: trpB.
- Nitrite <=> Nitric oxide. Nitric oxide + H2O + Ferricytochrome c <=> Nitrite + Ferrocytochrome c + H+ (R00783, EC 1.7.2.1). Catalysed by nitrite reductase (NO-forming): aniA (NMO_1452).
- Nitrite <=> Nitric oxide. Nitric oxide + H2O + Oxidized azurin <=> Nitrite + Reduced azurin + H+ (R00785, EC 1.7.2.1). Catalysed by nitrite reductase (NO-forming): aniA.
- Nitric oxide <=> Nitrous oxide. 2 Nitric oxide + 2 Ferrocytochrome c + 2 H+ <=> Nitrous oxide + 2 Ferricytochrome c + H2O (R00294, EC 1.7.2.5). Catalysed by nitric oxide reductase subunit B: norB (NMO_1451).

Name of this pathway: Metabolic pathways - Neisseria meningitidis alpha14 (cnl strain)
KEGG pathway nmi01100
